# Vitamin B6 metabolism - Vibrio sp. MA40-2
KEGG pathway via00750
Organism: Vibrio sp. MA40-2
Projected from a reference pathway through KEGG orthologs, so not all of it need apply to this organism.
Only part of this genome's gene assignments is listed here.
Class: Metabolism > Metabolism of cofactors and vitamins

Reactions
  D-Erythrose 4-phosphate <=> 4-Phospho-D-erythronate. D-Erythrose 4-phosphate + NAD+ + H2O <=> 4-Phospho-D-erythronate + NADH + H+ (R01825, EC 1.2.1.72). Catalysed by D-erythrose 4-phosphate dehydrogenase: epd (ACLKML_09970).
  O-Phospho-4-hydroxy-L-threonine => 2-Amino-3-oxo-4-phosphonooxybutyrate. O-Phospho-4-hydroxy-L-threonine + NAD+ <=> 2-Amino-3-oxo-4-phosphonooxybutyrate + NADH + H+ (R05681, EC 1.1.1.262). Catalysed by 4-hydroxythreonine-4-phosphate dehydrogenase: pdxA (ACLKML_10350).
  2-Amino-3-oxo-4-phosphonooxybutyrate => 3-Amino-2-oxopropyl phosphate. 2-Amino-3-oxo-4-phosphonooxybutyrate <=> 3-Amino-2-oxopropyl phosphate + CO2 (R07406, EC 1.1.1.262). Catalysed by 4-hydroxythreonine-4-phosphate dehydrogenase: pdxA.
